EMBL GEMs Mycobacterium komanii GPK 1020: Amino Acid Metabolism
Organism: Mycobacterium komanii GPK 1020
4 reactions and 4 genes.
The model file names no subsystems; reactions are grouped by the subsystem or pathway that their identifiers have in BiGG, VMH, KEGG or MetaCyc, so a group may be only a fragment of its pathway.

- L-Alanine + H2O + NAD+ -> H+ + NADH + Ammonium + Pyruvate in the cytosol. L-alanine dehydrogenase (EC 1.4.1.1), encoded by WP_090274665.1.
- L-Aspartate 4-semialdehyde + H+ + NADPH + Putrescine -> H2O + NADP+ + Carboxyspermidine in the cytosol. Carboxyspermidine dehydrogenase (EC 1.5.1.43), encoded by WP_090278356.1.
- H+ + Carboxyspermidine -> CO2 + Spermidine in the cytosol. Carboxynorspermidine decarboxylase (EC 4.1.1.96), no gene assigned.
- N2-Acetyl-L-ornithine + L-Glutamate <-> N-Acetyl-L-glutamate + Ornithine in the cytosol. Ornithine transacetylase (EC 2.3.1.35), encoded by WP_090275018.1 or WP_090279598.1.

Genes: WP_090274665.1, WP_090278356.1, WP_090275018.1, WP_090279598.1